A KEGG organism pathway
Organism: Paenibacillus sp. M2 (Prokaryotes > Bacteria > Bacilli > Paenibacillus)
The steps and any description are KEGG's general ones. This genome's genes are matched to them by orthology.
Only part of this genome's gene assignments is listed here.

Reactions
  Pyruvate => (S)-2-Acetolactate. (S)-2-Acetolactate + CO2 <=> 2 Pyruvate (R00226, EC 2.2.1.6). Catalysed by acetolactate synthase I/III small subunit: ilvN (ACETMN_08985).

This pathway is Butanoate metabolism - Paenibacillus sp. M2.
KEGG pathway pamz00650
Class: Metabolism > Carbohydrate metabolism
